sucrose degradation II (sucrose synthase) in Bifidobacterium animalis
Subsystem of YL2 (AGStecher/OMM12-Resource), a genome-scale metabolic model of Bifidobacterium animalis. It holds 12 reactions and 2 genes.

1. ATP:D-fructose 6-phosphotransferase (rxn00547_c0), EC 2.7.1.4
   ATP + D-Fructose -> H+ + ADP + D-fructose-6-phosphate  (cytosol)

2. D-glucose-6-phosphate aldose-ketose-isomerase (rxn00558_c0), EC 5.3.1.9
   D-glucose-6-phosphate <-> D-fructose-6-phosphate  (cytosol)
   Genes: QQQ90637_1

3. beta-D-Glucose 6-phosphate ketol-isomerase (rxn02380_c0), EC 5.3.1.9
   beta-D-Glucose 6-phosphate <-> D-fructose-6-phosphate  (cytosol)
   Genes: QQQ90637_1

4. alpha-D-Glucose 1-phosphate 1,6-phosphomutase (rxn00704_c0), EC 5.4.2.2, 2.7.5.1
   Glucose-1-phosphate <-> D-glucose-6-phosphate  (cytosol)
   Genes: QQQ90512_1

5. alpha-D-Glucose 6-phosphate ketol-isomerase (rxn01977_c0), EC 5.3.1.9
   D-glucose-6-phosphate <-> beta-D-Glucose 6-phosphate  (cytosol)
   Genes: QQQ90637_1

6. alpha-D-glucose 1,6-phosphomutase (rxn12204_c0), EC 5.4.2.2, 2.7.5.1
   Glucose-1-phosphate <-> beta-D-Glucose 6-phosphate  (cytosol)
   Genes: QQQ90512_1

7. D-Ribose 1,5-phosphomutase (rxn00778_c0), EC 5.4.2.2, 2.7.5.1
   Ribose 1-phosphate <-> ribose-5-phosphate  (cytosol)
   Genes: QQQ90512_1

8. alpha-D-Hexose 1-phosphate 1,6-phosphomutase (rxn02379_c0), EC 5.4.2.2, 2.7.5.1
   alpha-D-Hexose 1-phosphate <-> alpha-D-Hexose 6-phosphate  (cytosol)
   Genes: QQQ90512_1

9. ATP:D-fructose 6-phosphotransferase (rxn15081_c0), EC 2.7.1.4
   ATP + D-Fructose -> H+ + ADP + 6-O-phosphonato-beta-D-fructofuranose  (cytosol)

10. alpha-D-Glucose 6-phosphate ketol-isomerase (rxn15364_c0), EC 5.3.1.9
   6-O-phosphonato-alpha-D-glucopyranose <-> 6-O-phosphonato-beta-D-fructofuranose  (cytosol)
   Genes: QQQ90637_1

11. D-Ribose 1,5-phosphomutase (rxn15115_c0), EC 5.4.2.2, 2.7.5.1
   Ribose 1-phosphate <-> alpha-D-Ribose 5-phosphate  (cytosol)
   Genes: QQQ90512_1

12. ATP:D-fructose 6-phosphotransferase (rxn15435_c0), EC 2.7.1.4
   ATP + FRUCTOSE -> H+ + ADP + 6-O-phosphonato-beta-D-fructofuranose  (cytosol)